# Pinene, camphor and geraniol degradation - Streptomyces malaysiensis subsp. malaysiensis DSM 4137
KEGG pathway smal00907
Organism: Streptomyces malaysiensis subsp. malaysiensis DSM 4137 (Prokaryotes > Bacteria > Actinomycetota > Streptomyces)
Projected from a reference pathway through KEGG orthologs, so not all of it need apply to this organism.
Class: Metabolism > Metabolism of terpenoids and polyketides

Reactions:
Geraniol => Geranial. Geraniol + NADP+ <=> Geranial + NADPH + H+ (R03581, EC 1.1.1.183). Catalysed by alcohol/geraniol dehydrogenase (NADP+): SMALA_3483.
3-Hydroxy-3-(4-methylpent-3-en-1-yl)glutaryl-CoA => 7-Methyl-3-oxo-6-octenoyl-CoA. 3-Hydroxy-3-(4-methylpent-3-en-1-yl)glutaryl-CoA <=> 7-Methyl-3-oxo-6-octenoyl-CoA + Acetate (R08090, EC 4.1.3.4). Catalysed by hydroxymethylglutaryl-CoA lyase: SMALA_2809, SMALA_0830.
7-Methyl-3-oxo-6-octenoyl-CoA => 5-Methylhex-4-enoyl-CoA. 7-Methyl-3-oxo-6-octenoyl-CoA + CoA <=> 5-Methylhex-4-enoyl-CoA + Acetyl-CoA (R08091, EC 2.3.1.16). Catalysed by acetyl-CoA acyltransferase: SMALA_5889.
(2E)-5-Methylhexa-2,4-dienoyl-CoA => 3-Hydroxy-5-methylhex-4-enoyl-CoA. (2E)-5-Methylhexa-2,4-dienoyl-CoA + H2O <=> 3-Hydroxy-5-methylhex-4-enoyl-CoA (R08093, EC 4.2.1.17). Catalysed by enoyl-CoA hydratase: SMALA_5424; 3-hydroxyacyl-CoA dehydrogenase / enoyl-CoA hydratase / 3-hydroxybutyryl-CoA epimerase: SMALA_6310.
3-Hydroxy-5-methylhex-4-enoyl-CoA => 5-Methyl-3-oxo-4-hexenoyl-CoA. 3-Hydroxy-5-methylhex-4-enoyl-CoA + NAD+ <=> 5-Methyl-3-oxo-4-hexenoyl-CoA + NADH + H+ (R08094, EC 1.1.1.35). Catalysed by 3-hydroxyacyl-CoA dehydrogenase / enoyl-CoA hydratase / 3-hydroxybutyryl-CoA epimerase: SMALA_6310.
5-Methyl-3-oxo-4-hexenoyl-CoA => 3-Methylcrotonyl-CoA. 5-Methyl-3-oxo-4-hexenoyl-CoA + CoA <=> 3-Methylcrotonyl-CoA + Acetyl-CoA (R08095, EC 2.3.1.16). Catalysed by acetyl-CoA acyltransferase: SMALA_5889.
cis-2-Methyl-5-isopropylhexa-2,5-dienoyl-CoA => 3-Hydroxy-2,6-dimethyl-5-methylene-heptanoyl-CoA. cis-2-Methyl-5-isopropylhexa-2,5-dienoyl-CoA + H2O <=> 3-Hydroxy-2,6-dimethyl-5-methylene-heptanoyl-CoA (R06411, EC 4.2.1.17). Catalysed by enoyl-CoA hydratase: SMALA_5424; 3-hydroxyacyl-CoA dehydrogenase / enoyl-CoA hydratase / 3-hydroxybutyryl-CoA epimerase: SMALA_6310.
trans-2-Methyl-5-isopropylhexa-2,5-dienoyl-CoA => 3-Hydroxy-2,6-dimethyl-5-methylene-heptanoyl-CoA. trans-2-Methyl-5-isopropylhexa-2,5-dienoyl-CoA + H2O <=> 3-Hydroxy-2,6-dimethyl-5-methylene-heptanoyl-CoA (R06412, EC 4.2.1.17). Catalysed by enoyl-CoA hydratase: SMALA_5424; 3-hydroxyacyl-CoA dehydrogenase / enoyl-CoA hydratase / 3-hydroxybutyryl-CoA epimerase: SMALA_6310.
Nerol => cis-Citral. Nerol + NADP+ <=> cis-Citral + NADPH + H+ (R08083, EC 1.1.1.183). Catalysed by alcohol/geraniol dehydrogenase (NADP+): SMALA_3483.
